352_or_mb1_mdr_rdr_dp_mb2_lib_bz_fix (JorgeAEP/JorgeEspejel_MasterThesis): Methylglyoxal Metabolism
Organism: an organism or community that the file does not name
6 reactions and 11 genes.
The model file names no subsystems; reactions are grouped by the subsystem or pathway that their identifiers have in BiGG, VMH, KEGG or MetaCyc, so a group may be only a fragment of its pathway.

1. Methylglyoxal synthase, EC 4.2.3.3
   Dihydroxyacetone phosphate → Methylglyoxal + Phosphate  (cytosol)
   Genes: none (spontaneous)

2. Aldose reductase (methylglyoxal), EC 1.1.1.-
   H+ + Methylglyoxal + NADPH → Acetol cytosol + NADP+  (cytosol)
   Genes: HDIOOA_00503 or HDIOOA_01801 or HDIOOA_03373 or HDIOOA_03535 or HDIOOA_03669 or HDIOOA_03756 or HDIOOA_03851 or HDIOOA_04388

3. D-Lactaldehyde:NAD+ 1-oxidoreductase, EC 1.1.1.78, 1.1.1.79
   H+ + Methylglyoxal + NADH → D-Lactaldehyde + NAD+  (cytosol)
   Genes: HDIOOA_03756

4. Lacaldehyde reductase (R-propane-1,2-diol forming), EC 1.1.1.77
   H+ + D-Lactaldehyde + NADH ⇌ (R)-Propane-1,2-diol + NAD+  (cytosol)
   Genes: HDIOOA_03756

5. Lactoylglutathione lyase, EC 4.4.1.5
   Reduced glutathione + Methylglyoxal → (R)-S-Lactoylglutathione  (cytosol)
   Genes: HDIOOA_01484

6. Hydroxyacylglutathione hydrolase, EC 3.1.2.6
   H2O + (R)-S-Lactoylglutathione → Reduced glutathione + H+ + D-Lactate  (cytosol)
   Genes: HDIOOA_00785 or HDIOOA_01480